One subsystem of AGORA2 Pseudomonas aeruginosa MRW44 1, a genome-scale metabolic model of Pseudomonas aeruginosa MRW44 1, version 2.01: 4 reactions and 6 genes.
Reactions are grouped by the subsystem they have in other AGORA2 strains.

- GTP + Water → 7,8-dihydroneopterin 3-triphosphate(4-) + Formate + proton in the cytoplasm. GTP Cyclohydrolase I (EC 3.5.4.16), encoded by 1198629.3.2401_1.peg or 1198629.3.3915_2.peg or 1198629.3.5678_1.peg. Rhea 17476; KEGG R00424; MetaNetX MNXR100453.
- 4a-hydroxytetrahydrobiopterin → 6,7-dihydrobiopterin + Water in the cytoplasm. Tetrahydrobiopterin-4A-Carbinolamine Dehydratase, encoded by WP_003085898.1 or A542_RS0117090. MetaNetX MNXR104802.
- 6,7-dihydrobiopterin + proton + Nicotinamide adenine dinucleotide - reduced → Nicotinamide adenine dinucleotide + 5,6,7,8-tetrahydrobiopterin in the cytoplasm. 6, 7-Dihydropteridine Reductase (EC 1.5.1.34), encoded by A542_RS0102035. MetaNetX MNXR97436.
- 6,7-dihydrobiopterin + proton + Nicotinamide adenine dinucleotide phosphate - reduced → Nicotinamide adenine dinucleotide phosphate + 5,6,7,8-tetrahydrobiopterin in the cytoplasm. NADPH:6, 7-Dihydropteridine Oxidoreductase Ec:1.5.1.34, encoded by A542_RS0102035. MetaNetX MNXR105334.

Subsystem: Tetrahydrobiopterin metabolism